Vitamin B12 metabolism in Bifidobacterium breve UCC2003 NCIMB8807
Subsystem of AGORA2 Bifidobacterium breve UCC2003 NCIMB8807, a genome-scale metabolic model of Bifidobacterium breve UCC2003 NCIMB8807, version 2.01. It holds 15 reactions.

reaction | equation | compartment | EC | gene rule | PMID
Cobinamide adenyltransferase | ATP + Cobinamide + H+ ⇌ Adenosyl cobinamide + triphosphate(5-) | cytosol | 2.5.1.17 | - | -
Adenosyl cobinamide kinase | Adenosyl cobinamide + ATP → Adenosyl cobinamide phosphate + ADP + H+ | cytosol | 2.7.1.156 | - | -
Adenosyl cobinamide phosphate guanyltransferase | Adenosyl cobinamide phosphate + GTP + H+ → Adenosine-GDP-cobinamide + Diphosphate | cytosol | 2.7.1.156 | - | -
Adenosylcobalamin 5-phosphate synthase | Adenosine-GDP-cobinamide + N1-(alpha-D-ribosyl)-5,6-dimethylbenzimidazole → Adenosylcobalamin + GMP + H+ | cytosol | 3.1.3.73 | - | -
cob(I)alamin adenosyltransferase | ATP + Cob(I)alamin + H+ ⇌ Adenosylcobalamin + triphosphate(5-) | cytosol | 2.5.1.17 | - | -
precorrin-4 C11-methyltransferase | S-Adenosyl-L-methionine + cobalt-precorrin 4 → S-Adenosyl-L-homocysteine + cobalt-precorrin 5 + H+ | cytosol | 2.1.1.133 | - | -
precorrin-5 C1-methyltransferase | S-Adenosyl-L-methionine + cobalt-precorrin 5 + H2O → Acetaldehyde + S-Adenosyl-L-homocysteine + cobalt-precorrin 6 + H+ | cytosol | 2.1.1.- | - | -
Oxygen Independent coproporphyrinogen-III oxidase | 2 S-Adenosyl-L-methionine + Coproporphyrinogen III → 2 CO2 + 2 5-Deoxyadenosine + 2 L-methionine + Protoporphyrinogen IX | cytosol | 1.3.99.22 | - | -
protoporphyrinogen oxidase (anaerobic) | 3 Fumarate + Protoporphyrinogen IX → Protoporphyrin + 3 Succinate | cytosol | 1.3.3.4 | - | -
cob(II)yrinic acid a,c-diamide reductase | 2 Cob(II)yrinate a,c diamide + NADH → 2 Cob(I)yrinate a,c diamide + H+ + NAD+ | cytosol | 1.16.8.1 | - | -
L threonine kinase | ATP + L-threonine → ADP + H+ + L-Threonine O-3-phosphate | cytosol | 2.7.1.177 | - | -
alpha-ribazole 5-phosphate phosphatase | N1-(5-Phospho-alpha-D-ribosyl)-5,6-dimethylbenzimidazole + H2O → phosphate + N1-(alpha-D-ribosyl)-5,6-dimethylbenzimidazole | cytosol | 3.1.3.- | - | -
uroporphyrinogen methyltransferase | 2 S-Adenosyl-L-methionine + Uroporphyrinogen III → 2 S-Adenosyl-L-homocysteine + dihydrosirohydrochlorin + H+ | cytosol | 2.1.1.107 | - | -
sirohydrochlorin dehydrogenase (NAD) | dihydrosirohydrochlorin + NAD+ → H+ + NADH + sirohydrochlorin | cytosol | 1.3.1.76, 2.1.1.107 | - | -
sirohydrochlorin ferrochelatase | Fe2+ + sirohydrochlorin → 3 H+ + Siroheme | cytosol | 2.1.1.107, 1.3.1.76, 4.99.1.4 | - | -